Transport in an organism or community that the file does not name (part 1 of 2)
Subsystem of SRR9275106.asm1 (Gibbons-Lab/2021_microbiome_course_data), a genome-scale metabolic model of an organism or community that the file does not name. It holds 166 reactions and 112 genes.
The model file names no subsystems; reactions are grouped by the subsystem or pathway that their identifiers have in BiGG, VMH, KEGG or MetaCyc, so a group may be only a fragment of its pathway.

1. 2 Phosphoglycolate transport inout via proton symport (2PGLYCt6)
   2-Phosphoglycolate [extracellular space] + H+ [extracellular space] <=> 2-Phosphoglycolate [cytosol] + H+ [cytosol]

2. 3 methylbutanoic acid transport H symport (3MBAt6)
   3 methylbutanoic acid [cytosol] + H+ [cytosol] <=> 3 methylbutanoic acid [extracellular space] + H+ [extracellular space]

3. MNXR68734 (4HBAt)
   4-Hydroxy-benzyl alcohol [extracellular space] <=> 4-Hydroxy-benzyl alcohol [cytosol]

4. Trans-4-Hydroxy-L-proline transport (transport mechanism unknown - evidence from biolog data) (4HPRO_LT_Et)
   Trans 4 Hydroxy L proline [extracellular space] <=> Trans 4 Hydroxy L proline [cytosol]

5. Acetoacetate transport (transport mechanism unknown - evidence from biolog data) (ACAC_Et)
   Acetoacetate [extracellular space] <=> Acetoacetate [cytosol]

6. N-Acetyl-D-glucosamine transport via PEP:Pyr PTS (ACGApts)
   N-Acetyl-D-glucosamine [extracellular space] + Phosphoenolpyruvate [cytosol] => N-Acetyl-D-glucosamine 6-phosphate [cytosol] + Pyruvate [cytosol]
   Genes: k141_23_6 or k141_65_194 or (k141_23_6 and k141_65_194)

7. Galactose transport via PTS (GALpts)
   D-Galactose [extracellular space] + Phosphoenolpyruvate [cytosol] <=> D-Galactose 6-phosphate [cytosol] + Pyruvate [cytosol]
   Genes: k141_23_6

8. L-alanine transport via ABC system (ALAabc)
   L-Alanine [extracellular space] + ATP [cytosol] + H2O [cytosol] => ADP [cytosol] + L-Alanine [cytosol] + H+ [cytosol] + Phosphate [cytosol]
   Genes: k141_51_58 or k141_69_80 or k141_71_23 or k141_71_24 or (k141_69_107 and k141_69_108 and k141_69_109 and k141_69_110 and k141_69_111)

9. Arbutin transport via PEPPyr PTS (ARBTpts)
   Arbutin [extracellular space] + Phosphoenolpyruvate [cytosol] => Arbutin 6-phosphate [cytosol] + Pyruvate [cytosol]
   Genes: k141_23_6 or (k141_23_6 and k141_65_194)

10. L-arabinose transport via ABC system (ARBabc), EC 3.6.3.17
   L-Arabinose [extracellular space] + ATP [cytosol] + H2O [cytosol] => ADP [cytosol] + L-Arabinose [cytosol] + H+ [cytosol] + Phosphate [cytosol]
   Genes: k141_3_8 and k141_56_38 and k141_56_6

11. L-arabinose transport via proton symport (ARBt2r)
   L-Arabinose [extracellular space] + H+ [extracellular space] => L-Arabinose [cytosol] + H+ [cytosol]
   Genes: k141_53_16 or k141_56_39

12. L-ascorbate transport via PEP:Pyr PTS (ASCBpts)
   L-Ascorbate [extracellular space] + Phosphoenolpyruvate [cytosol] => L-ascorbate-6-phosphate [cytosol] + Pyruvate [cytosol]
   Genes: k141_23_6

13. L-aspartate transport via ABC system (ASPabc), EC 3.6.3.21
   L-Aspartate [extracellular space] + ATP [cytosol] + H2O [cytosol] => ADP [cytosol] + L-Aspartate [cytosol] + H+ [cytosol] + Phosphate [cytosol]
   Genes: k141_51_58 or k141_69_80 or k141_71_23 or k141_71_24 or k141_71_25 or (k141_71_23 and k141_71_24)

14. Beta Alanine transport in via proton symport (BALAt2r)
   Beta-Alanine [extracellular space] + H+ [extracellular space] => Beta-Alanine [cytosol] + H+ [cytosol]
   Genes: k141_63_231 or k141_67_79

15. Biotin ABC transporter (BTNt)
   ATP [cytosol] + Biotin [extracellular space] + H2O [cytosol] => ADP [cytosol] + Biotin [cytosol] + H+ [cytosol] + Phosphate [cytosol]
   Genes: k141_59_238 and k141_71_46

16. Calcium efflux  via ABC system (CA2abc1), EC 3.6.3.8
   ATP [cytosol] + Calcium [cytosol] + H2O [cytosol] => ADP [cytosol] + Calcium [extracellular space] + H+ [cytosol] + Phosphate [cytosol]
   Genes: k141_56_15

17. Cadmium transport out via ABC system (CD2abc1), EC 3.6.3.3, 3.6.3.46
   ATP [cytosol] + Cadmium [cytosol] + H2O [cytosol] => ADP [cytosol] + Cadmium [extracellular space] + H+ [cytosol] + Phosphate [cytosol]
   Genes: k141_26_12 or k141_9_93

18. Cellobiose transport via ATP transporter (CELLBabc)
   ATP [cytosol] + Cellobiose [extracellular space] + H2O [cytosol] => ADP [cytosol] + Cellobiose [cytosol] + H+ [cytosol] + Phosphate [cytosol]
   Genes: k141_63_151

19. Choline sulfate transport in via ABC system (CHOLSabc_1)
   ATP [cytosol] + Choline sulfate [extracellular space] + H2O [cytosol] => ADP [cytosol] + Choline sulfate [cytosol] + H+ [cytosol] + Phosphate [cytosol]
   Genes: k141_59_210

20. COAt
   CoA [extracellular space] <=> CoA [cytosol]

21. L-carnitine transport via ABC system (CRNabc)
   ATP [cytosol] + L-Carnitine [extracellular space] + H2O [cytosol] => ADP [cytosol] + L-Carnitine [cytosol] + H+ [cytosol] + Phosphate [cytosol]
   Genes: k141_59_210

22. Cytosine transport in via proton symport (CSNt2)
   Cytosine [extracellular space] + H+ [extracellular space] => Cytosine [cytosol] + H+ [cytosol]
   Genes: k141_59_127

23. L-cysteine transport via ABC system (CYSabc), EC 3.6.3.21
   ATP [cytosol] + L-Cysteine [extracellular space] + H2O [cytosol] => ADP [cytosol] + L-Cysteine [cytosol] + H+ [cytosol] + Phosphate [cytosol]
   Genes: k141_51_58 or k141_69_80 or k141_71_23 or k141_71_24 or (k141_69_53 and k141_69_83 and k141_71_24)

24. Major Facilitator(MFS) TCDB:2.A.1.14.6 (Clt)
   Chloride [extracellular space] <=> Chloride [cytosol]
   Genes: k141_9_81

25. D-alanine transport via proton symport (DALAt2r)
   D-Alanine [extracellular space] + H+ [extracellular space] => D-Alanine [cytosol] + H+ [cytosol]
   Genes: k141_9_65

26. Dextrin transport in via proton symport (DEXTRINt2)
   Dextrin [extracellular space] + H+ [extracellular space] => Dextrin [cytosol] + H+ [cytosol]

27. Dipeptide transport via ABC system  ala asp (DIPEPabc1)
   Ala L asp L [extracellular space] + ATP [cytosol] + H2O [cytosol] => ADP [cytosol] + Ala L asp L [cytosol] + H+ [cytosol] + Phosphate [cytosol]
   Genes: k141_63_121 and k141_63_151 and k141_63_152

28. Dipeptide transport via ABC system  gly glu (DIPEPabc10)
   ATP [cytosol] + Gly glu L [extracellular space] + H2O [cytosol] => ADP [cytosol] + Gly glu L [cytosol] + H+ [cytosol] + Phosphate [cytosol]
   Genes: k141_63_121 and k141_63_151 and k141_63_152

29. Dipeptide transport via ABC system  met ala (DIPEPabc12)
   ATP [cytosol] + H2O [cytosol] + Met L ala L C8H16N2O3S [extracellular space] => ADP [cytosol] + H+ [cytosol] + Met L ala L C8H16N2O3S [cytosol] + Phosphate [cytosol]
   Genes: k141_63_121 and k141_63_151 and k141_63_152

30. Dipeptide transport via ABC system  gly asp (DIPEPabc13)
   ATP [cytosol] + Gly asp L [extracellular space] + H2O [cytosol] => ADP [cytosol] + Gly asp L [cytosol] + H+ [cytosol] + Phosphate [cytosol]
   Genes: k141_63_121 and k141_63_151 and k141_63_152

31. Dipeptide transport via ABC system  gly pro L (DIPEPabc14)
   ATP [cytosol] + Gly pro L C7H12N2O3 [extracellular space] + H2O [cytosol] => ADP [cytosol] + Gly pro L C7H12N2O3 [cytosol] + H+ [cytosol] + Phosphate [cytosol]
   Genes: k141_63_121 and k141_63_151 and k141_63_152

32. Dipeptide transport via ABC system  cgly (DIPEPabc15)
   ATP [cytosol] + Cys Gly [extracellular space] + H2O [cytosol] => ADP [cytosol] + Cys Gly [cytosol] + H+ [cytosol] + Phosphate [cytosol]
   Genes: k141_63_121 and k141_63_151 and k141_63_152

33. Dipeptide transport via ABC system  ala glu (DIPEPabc3)
   Ala L glu L [extracellular space] + ATP [cytosol] + H2O [cytosol] => ADP [cytosol] + Ala L glu L [cytosol] + H+ [cytosol] + Phosphate [cytosol]
   Genes: k141_63_121 and k141_63_151 and k141_63_152

34. Dipeptide transport via ABC system  gly asn (DIPEPabc8)
   ATP [cytosol] + Gly asn L [extracellular space] + H2O [cytosol] => ADP [cytosol] + Gly asn L [cytosol] + H+ [cytosol] + Phosphate [cytosol]
   Genes: k141_63_121 and k141_63_151 and k141_63_152

35. 5-Deoxy-D-ribose transport by diffusion (DRIBtex_1)
   5'-deoxyribose [cytosol] => 5'-deoxyribose [extracellular space]

36. D-serine transport via proton symport (DSERt2)
   H+ [extracellular space] + D-Serine [extracellular space] => H+ [cytosol] + D-Serine [cytosol]
   Genes: k141_9_65

37. 1-deoxy-d-xyluose transport (DXYLUDtex)
   1-deoxy-D-xylulose [extracellular space] <=> 1-deoxy-D-xylulose [periplasm]

38. Iron (II) transport via ABC system (FE2abc)
   ATP [cytosol] + Fe2+ [extracellular space] + H2O [cytosol] => ADP [cytosol] + Fe2+ [cytosol] + H+ [cytosol] + Phosphate [cytosol]
   Genes: k141_59_182 or k141_63_172 or k141_71_62

39. Iron (III) transport via ABC system (FE3abc), EC 3.6.3.30
   ATP [cytosol] + Iron (Fe3+) [extracellular space] + H2O [cytosol] => ADP [cytosol] + Iron (Fe3+) [cytosol] + H+ [cytosol] + Phosphate [cytosol]
   Genes: k141_51_162 or k141_51_76 or k141_59_182 or k141_65_19 or k141_65_43 or k141_67_11

40. Ferric iron uptake, plasma membrane (FE3t)
   Iron (Fe3+) [extracellular space] <=> Iron (Fe3+) [cytosol]
   Genes: k141_9_55

41. Iron  III  dicitrate transport via ABC system (FEDCabc)
   ATP [cytosol] + 2 Citrate [extracellular space] + Iron (Fe3+) [extracellular space] + H2O [cytosol] => ADP [cytosol] + 2 Citrate [cytosol] + Iron (Fe3+) [cytosol] + H+ [cytosol] + Phosphate [cytosol]
   Genes: k141_51_162 or k141_51_76

42. D-fructose transport via PEP:Pyr PTS (FRUpts)
   D-Fructose [extracellular space] + Phosphoenolpyruvate [cytosol] => D-Fructose 1-phosphate [cytosol] + Pyruvate [cytosol]
   Genes: k141_23_6

43. D-fructose transport in via proton symport (periplasm) (FRUt3)
   D-Fructose [periplasm] + H+ [periplasm] => D-Fructose [cytosol] + H+ [cytosol]
   Genes: k141_63_33

44. Galactomannan transport via ABC system (GALMAN4abc)
   ATP [cytosol] + Galactomannan(n=4 repeat units mannose, alpha-1,4 man) [extracellular space] + H2O [cytosol] => ADP [cytosol] + Galactomannan(n=4 repeat units mannose, alpha-1,4 man) [cytosol] + H+ [cytosol] + Phosphate [cytosol]
   Genes: k141_63_153 and k141_63_154 and k141_69_70

45. Galactomannan transport via ABC system (GALMAN6abc)
   ATP [cytosol] + Galactomannan(n=6 repeat units mannose, alpha-1,4 man) [extracellular space] + H2O [cytosol] => ADP [cytosol] + Galactomannan(n=6 repeat units mannose, alpha-1,4 man) [cytosol] + H+ [cytosol] + Phosphate [cytosol]
   Genes: k141_63_153 and k141_63_154 and k141_69_70

46. Galactitol transport via PEP:Pyr PTS (GALTpts)
   Galactitol [extracellular space] + Phosphoenolpyruvate [cytosol] => Galactitol 1-phosphate [cytosol] + Pyruvate [cytosol]
   Genes: k141_23_6

47. D-galactose transport via ABC system (GALabc), EC 3.6.3.17
   ATP [cytosol] + D-Galactose [extracellular space] + H2O [cytosol] => ADP [cytosol] + D-Galactose [cytosol] + H+ [cytosol] + Phosphate [cytosol]
   Genes: k141_53_49 and k141_53_50

48. D galactose transport in via proton symport (GALt2)
   D-Galactose [extracellular space] + H+ [extracellular space] => D-Galactose [cytosol] + H+ [cytosol]
   Genes: k141_48_8 or k141_53_16 or k141_63_33

49. D-glucosamine transport via PEP:Pyr PTS (GAMpts)
   D-Glucosamine [extracellular space] + Phosphoenolpyruvate [cytosol] => D-Glucosamine 6-phosphate [cytosol] + Pyruvate [cytosol]
   Genes: k141_23_6 or k141_65_194

50. D gluconate transport via proton symport (GLCNt2ir)
   D Gluconate [extracellular space] + H+ [extracellular space] => D Gluconate [cytosol] + H+ [cytosol]
   Genes: k141_65_27

51. D-gluconate transport via proton symport, reversible (GLCNt2r)
   D-Gluconate [extracellular space] + H+ [extracellular space] => D-Gluconate [cytosol] + H+ [cytosol]
   Genes: k141_65_27

52. D-glucose transport via ABC system (GLCabc), EC 3.6.3.17
   ATP [cytosol] + D-Glucose [extracellular space] + H2O [cytosol] => ADP [cytosol] + D-Glucose [cytosol] + H+ [cytosol] + Phosphate [cytosol]
   Genes: k141_56_38 or (k141_53_49 and k141_53_50) or (k141_56_24 and k141_56_6) or (k141_23_19 and k141_56_24 and k141_69_127 and k141_69_129)

53. D-glucose transport via PEP:Pyr PTS (GLCpts)
   D-Glucose [extracellular space] + Phosphoenolpyruvate [cytosol] => D-Glucose 6-phosphate [cytosol] + Pyruvate [cytosol]
   Genes: k141_23_6 or k141_65_194 or (k141_23_6 and k141_65_194)

54. L-glutamine transport via ABC system (GLNabc), EC 3.6.3.21
   ATP [cytosol] + L-Glutamine [extracellular space] + H2O [cytosol] => ADP [cytosol] + L-Glutamine [cytosol] + H+ [cytosol] + Phosphate [cytosol]
   Genes: k141_51_58 or k141_69_46 or k141_69_80 or k141_71_23 or k141_71_24 or (k141_69_46 and k141_69_50) or (k141_69_52 and k141_69_80) or (k141_71_23 and k141_71_24) or (k141_69_50 and k141_69_52 and k141_69_53 and k141_71_24) or (k141_69_52 and k141_71_25 and k141_71_26 and k141_71_27)

55. Glucan transport via ATP transporter (GLUCAN2abc)
   ATP [cytosol] + Beta-1,3/1,4-glucan (Barley, n=6, Glc beta1->3,4 Glc) [extracellular space] + H2O [cytosol] => ADP [cytosol] + Beta-1,3/1,4-glucan (Barley, n=6, Glc beta1->3,4 Glc) [cytosol] + H+ [cytosol] + Phosphate [cytosol]

56. Glucan transport via ATP transporter (GLUCANabc)
   ATP [cytosol] + Beta-1,3/1,4-glucan (Barley, n=4, Glc beta1->3,4 Glc) [extracellular space] + H2O [cytosol] => ADP [cytosol] + Beta-1,3/1,4-glucan (Barley, n=4, Glc beta1->3,4 Glc) [cytosol] + H+ [cytosol] + Phosphate [cytosol]

57. L-glutamate transport via ABC system (GLUabc), EC 3.6.3.21
   ATP [cytosol] + L-Glutamate [extracellular space] + H2O [cytosol] => ADP [cytosol] + L-Glutamate [cytosol] + H+ [cytosol] + Phosphate [cytosol]
   Genes: k141_51_58 or k141_69_80 or k141_71_23 or k141_71_24 or k141_71_25 or (k141_71_23 and k141_71_24)

58. Glycine betaine transport via ABC system (GLYBabc)
   ATP [cytosol] + Glycine betaine [extracellular space] + H2O [cytosol] => ADP [cytosol] + Glycine betaine [cytosol] + H+ [cytosol] + Phosphate [cytosol]
   Genes: k141_59_182 or k141_59_210 or k141_63_172 or k141_63_218 or (k141_59_182 and k141_67_11) or (k141_63_218 and k141_63_219)

59. Sn-Glycerol 3-phosphate transport via ABC system (GLYC3Pabc), EC 3.6.3.20
   ATP [cytosol] + Glycerol 3-phosphate [extracellular space] + H2O [cytosol] => ADP [cytosol] + Glycerol 3-phosphate [cytosol] + H+ [cytosol] + Phosphate [cytosol]
   Genes: (k141_23_18 and k141_53_57) or (k141_23_18 and k141_56_24 and k141_69_139)

60. Glycine transport via ABC system (GLYabcpp)
   ATP [cytosol] + Glycine [periplasm] + H2O [cytosol] => ADP [cytosol] + Glycine [cytosol] + H+ [cytosol] + Phosphate [cytosol]
   Genes: (k141_69_52 and k141_71_25 and k141_71_27) or (k141_69_107 and k141_69_108 and k141_69_109 and k141_69_111 and k141_9_78)

61. Glutathione transport (GTHRDt2_1)
   ATP [cytosol] + Reduced glutathione [extracellular space] + H2O [cytosol] => ADP [cytosol] + Reduced glutathione [cytosol] + H+ [cytosol] + Phosphate [cytosol]
   Genes: k141_63_121 or (k141_63_121 and k141_63_152) or (k141_63_121 and k141_63_153) or (k141_69_53 and k141_71_24) or (k141_63_121 and k141_63_152 and k141_63_153)

62. H2s transport (diffusion) (H2St1)
   Hydrogen sulfide [cytosol] <=> Hydrogen sulfide [extracellular space]
   Genes: none (spontaneous)

63. Hydrogen transport (H2td)
   Hydrogen [cytosol] <=> Hydrogen [extracellular space]

64. L-histidine transport via ABC system (HISabc), EC 3.6.3.21
   ATP [cytosol] + H2O [cytosol] + L-Histidine [extracellular space] => ADP [cytosol] + H+ [cytosol] + L-Histidine [cytosol] + Phosphate [cytosol]
   Genes: k141_51_58 or k141_69_80 or k141_71_23 or k141_71_24 or k141_71_28

65. L histidine reversible transport via proton symport (HISt2r)
   H+ [extracellular space] + L-Histidine [extracellular space] => H+ [cytosol] + L-Histidine [cytosol]
   Genes: k141_67_79

66. Hydroxymethl pyrimidine phosphate ABC transport (HMPPtr)
   4-Amino-5-hydroxymethyl-2-methylpyrimidine [extracellular space] + ATP [cytosol] + H2O [cytosol] => 4-Amino-5-hydroxymethyl-2-methylpyrimidine [cytosol] + ADP [cytosol] + H+ [cytosol] + Phosphate [cytosol]
   Genes: k141_59_225

67. Hydroquinone transport inout via proton symport (HQNt6)
   H+ [extracellular space] + Hydroquinone [extracellular space] <=> H+ [cytosol] + Hydroquinone [cytosol]

68. L-isoleucine transport via ABC system (ILEabc)
   ATP [cytosol] + H2O [cytosol] + L-Isoleucine [extracellular space] => ADP [cytosol] + H+ [cytosol] + L-Isoleucine [cytosol] + Phosphate [cytosol]
   Genes: k141_51_58 or k141_69_80 or k141_71_23 or k141_71_24 or (k141_69_107 and k141_69_108 and k141_69_109 and k141_69_110 and k141_69_111)

69. L isoleucine reversible transport via proton symport (ILEt2r)
   H+ [extracellular space] + L-Isoleucine [extracellular space] => H+ [cytosol] + L-Isoleucine [cytosol]
   Genes: k141_51_194 and k141_51_195

70. Myo-Inositol transport (transport mechanism unknown - evidence from biolog data) (INOST_Et)
   Myo-Inositol [extracellular space] <=> Myo-Inositol [cytosol]

71. Inositol transport in via ABC transport (INSTabc)
   ATP [cytosol] + H2O [cytosol] + Myo-Inositol [extracellular space] => ADP [cytosol] + H+ [cytosol] + Myo-Inositol [cytosol] + Phosphate [cytosol]
   Genes: k141_56_24 and k141_69_128

72. Inositol transport in via proton symport (INSTt2)
   H+ [extracellular space] + Myo-Inositol [extracellular space] => H+ [cytosol] + Myo-Inositol [cytosol]
   Genes: k141_53_16 or k141_63_142

73. Lactose transport via ABC system (import) (LCTSabc)
   ATP [cytosol] + H2O [cytosol] + Lactose [extracellular space] => ADP [cytosol] + H+ [cytosol] + Lactose [cytosol] + Phosphate [cytosol]
   Genes: k141_56_38 or (k141_23_18 and k141_69_128)

74. Cysteate transport via ABC system (LCYSTabc)
   L-Cysteate [extracellular space] + ATP [cytosol] + H2O [cytosol] => L-Cysteate [cytosol] + ADP [cytosol] + H+ [cytosol] + Phosphate [cytosol]
   Genes: k141_69_151

75. L-leucine transport via ABC system (LEUabc)
   ATP [cytosol] + H2O [cytosol] + L-Leucine [extracellular space] => ADP [cytosol] + H+ [cytosol] + L-Leucine [cytosol] + Phosphate [cytosol]
   Genes: k141_51_58 or k141_69_80 or k141_71_23 or k141_71_24 or (k141_69_107 and k141_69_108 and k141_69_109 and k141_69_110 and k141_69_111)

76. L leucine reversible transport via proton symport (LEUt2r)
   H+ [extracellular space] + L-Leucine [extracellular space] => H+ [cytosol] + L-Leucine [cytosol]
   Genes: k141_69_62 or (k141_51_194 and k141_51_195)

77. Lipoate transport via proton symport (LIPOPBt)
   H+ [extracellular space] + Lipoate [extracellular space] => H+ [cytosol] + Lipoate [cytosol]
   Genes: k141_70_25

78. Laminoribiose transport via ABC-transporter (LMN2abc)
   ATP [cytosol] + H2O [cytosol] + Laminaribiose [extracellular space] => ADP [cytosol] + H+ [cytosol] + Laminaribiose [cytosol] + Phosphate [cytosol]
   Genes: k141_53_49 and k141_53_50

79. MALTHPabc
   ATP [cytosol] + H2O [cytosol] + Maltoheptaose [extracellular space] => ADP [cytosol] + H+ [cytosol] + Maltoheptaose [cytosol] + Phosphate [cytosol]
   Genes: k141_56_24 and k141_56_6

80. Maltohexaose transport via ABC system (MALTHXabc)
   ATP [cytosol] + H2O [cytosol] + Maltohexaose [extracellular space] => ADP [cytosol] + H+ [cytosol] + Maltohexaose [cytosol] + Phosphate [cytosol]
   Genes: k141_53_49 and k141_53_50 and k141_56_24

81. Maltotriose transport via ABC system (MALTTRabc), EC 3.6.3
   ATP [cytosol] + H2O [cytosol] + Maltotriose [extracellular space] => ADP [cytosol] + H+ [cytosol] + Maltotriose [cytosol] + Phosphate [cytosol]
   Genes: k141_53_49 or (k141_53_49 and k141_53_50) or (k141_53_49 and k141_53_50 and k141_56_24)

82. Maltose transport via ABC system (MALTabc), EC 3.6.3.19
   ATP [cytosol] + H2O [cytosol] + Maltose [extracellular space] => ADP [cytosol] + H+ [cytosol] + Maltose [cytosol] + Phosphate [cytosol]
   Genes: k141_53_49 or k141_56_24 or k141_56_38 or (k141_3_13 and k141_56_6) or (k141_53_49 and k141_53_50) or (k141_56_24 and k141_56_6) or (k141_53_49 and k141_53_50 and k141_53_51) or (k141_23_19 and k141_56_24 and k141_69_127 and k141_69_129)

83. Maltose transport via PEP:Pyr PTS (MALTpts)
   Maltose [extracellular space] + Phosphoenolpyruvate [cytosol] => Maltose 6'-phosphate [cytosol] + Pyruvate [cytosol]
   Genes: k141_23_6 or k141_65_194 or (k141_23_6 and k141_65_194)